Leptothrix_0 (cgj-tang/MAMBO_MCMC_run): Riboflavin metabolism
Organism: an organism or community that the file does not name
7 reactions and 7 genes.
The model file names no subsystems; reactions are grouped by the subsystem or pathway that their identifiers have in BiGG, VMH, KEGG or MetaCyc, so a group may be only a fragment of its pathway.

1. 5-amino-6-(5-phosphoribitylamino)uracil:NADP+ 1'-oxidoreductase, EC 1.1.1.193
   NADP + 5-Amino-6--5-phosphoribitylaminouracil <-> NADPH + H+ + 5-Amino-6--5-phosphoribosylaminouracil  (cytosol_0)
   Genes: kb|g.1257.peg.2924

2. ATP:riboflavin 5'-phosphotransferase, EC 2.7.1.26
   ATP + Riboflavin <-> ADP + FMN  (cytosol_0)
   Genes: (kb|g.1257.peg.262) and (kb|g.1257.peg.262)

3. ATP:FMN adenylyltransferase, EC 2.7.7.2
   ATP + FMN -> PPi + FAD  (cytosol_0)
   Genes: (kb|g.1257.peg.262) and (kb|g.1257.peg.262)

4. GTP 7,8-8,9-dihydrolase (pyrophosphate-forming), EC 3.5.4.25
   3 H2O + GTP -> PPi + Formate + H+ + 2,5-Diamino-6-(5'-phosphoribosylamino)-4-pyrimidineone  (cytosol_0)
   Genes: (kb|g.1257.peg.4227) or (kb|g.1257.peg.1447) or (kb|g.1257.peg.2799) or (kb|g.1257.peg.1366)

5. 2,5-Diamino-6-hydroxy-4-(5-phosphoribosylamino)-pyrimidine, EC 3.5.4.26
   H2O + H+ + 2,5-Diamino-6-(5'-phosphoribosylamino)-4-pyrimidineone -> NH3 + 5-Amino-6--5-phosphoribosylaminouracil  (cytosol_0)
   Genes: (kb|g.1257.peg.2924) and (kb|g.1257.peg.2924)

6. 3,4-Dihydroxy-2-butanone 4-phosphate synthase, EC 4.1.99.12
   D-Ribulose5-phosphate -> Formate + H+ + 3-4-dihydroxy-2-butanone4-phosphate  (cytosol_0)
   Genes: unknown gene and ((kb|g.1257.peg.4227) or (kb|g.1257.peg.1447) or (kb|g.1257.peg.2799) or (kb|g.1257.peg.1366))

7. 6,7-Dimethyl-8-(1-D-ribityl)lumazine:6,7-dimethyl-8-(1-D-ribityl), EC 2.5.1.78
   4--1-D-Ribitylamino-5-aminouracil + 3-4-dihydroxy-2-butanone4-phosphate <-> 2 H2O + Phosphate + H+ + 6-7-Dimethyl-8--1-D-ribityllumazine  (cytosol_0)
   Genes: kb|g.1257.peg.2150